Dermacoccus_nishinomiyaensis (opencobra/cobratoolbox): Exchange/demand reaction
Organism: Dermacoccus nishinomiyaensis
147 reactions and 105 genes.

- ATP + H2O -> ADP + H+ + phosphate in the cytosol. Demand for ATP, Cytosolic, no gene assigned.
- -> DNA replication in the cytosol. DNA replication, encoded by unknown gene and g.244937.CDS.1253 and g.244937.CDS.1141 and g.244937.CDS.1583 and g.244937.CDS.1398 and unknown gene and g.244937.CDS.2825 and (g.244937.CDS.1636 or g.244937.CDS.1506) and g.244937.CDS.2013 and g.244937.CDS.2265 and g.244937.CDS.1287 and g.244937.CDS.305 and g.244937.CDS.1620 and unknown gene and g.244937.CDS.1202 and g.244937.CDS.455 and g.244937.CDS.2453 and g.244937.CDS.1352 and (g.244937.CDS.1244 or g.244937.CDS.1867) and unknown gene and (g.244937.CDS.1819 or g.244937.CDS.907) and g.244937.CDS.442 and g.244937.CDS.132.
- -> Protein biosynthesis in the cytosol. Protein biosynthesis, encoded by g.244937.CDS.183 and g.244937.CDS.2440 and g.244937.CDS.1223 and g.244937.CDS.2458 and g.244937.CDS.1230 and g.244937.CDS.1892 and g.244937.CDS.1185 and g.244937.CDS.454 and g.244937.CDS.35 and g.244937.CDS.1020 and g.244937.CDS.2652 and g.244937.CDS.2518 and g.244937.CDS.579 and g.244937.CDS.574 and g.244937.CDS.1641 and g.244937.CDS.818 and g.244937.CDS.120 and g.244937.CDS.879 and g.244937.CDS.558 and g.244937.CDS.321 and g.244937.CDS.181 and g.244937.CDS.426 and g.244937.CDS.1602 and g.244937.CDS.1327 and g.244937.CDS.250 and g.244937.CDS.664 and g.244937.CDS.1885 and g.244937.CDS.1269 and g.244937.CDS.43 and g.244937.CDS.1041 and g.244937.CDS.1798 and g.244937.CDS.1328 and g.244937.CDS.534 and g.244937.CDS.1769 and g.244937.CDS.2652 and g.244937.CDS.777 and g.244937.CDS.1722 and (g.244937.CDS.535 or g.244937.CDS.326) and g.244937.CDS.2772 and g.244937.CDS.322 and g.244937.CDS.1211 and g.244937.CDS.1035 and g.244937.CDS.456 and g.244937.CDS.428 and g.244937.CDS.1879 and g.244937.CDS.744 and unknown gene and g.244937.CDS.232 and g.244937.CDS.1688 and g.244937.CDS.1401 and unknown gene and g.244937.CDS.758 and g.244937.CDS.131 and g.244937.CDS.983 and g.244937.CDS.1544 and g.244937.CDS.827 and g.244937.CDS.858 and g.244937.CDS.9 and g.244937.CDS.623 and unknown gene and g.244937.CDS.1299 and g.244937.CDS.1108 and g.244937.CDS.609 and g.244937.CDS.1133 and g.244937.CDS.1504 and g.244937.CDS.28 and g.244937.CDS.273 and g.244937.CDS.65 and g.244937.CDS.95 and g.244937.CDS.494 and g.244937.CDS.138 and g.244937.CDS.308 and g.244937.CDS.542 and g.244937.CDS.375 and g.244937.CDS.2146 and g.244937.CDS.806 and g.244937.CDS.518.
- -> RNA transcription in the cytosol. RNA transcription, encoded by g.244937.CDS.702 and g.244937.CDS.1834 and g.244937.CDS.1843 and unknown gene and g.244937.CDS.437 and g.244937.CDS.511 and g.244937.CDS.1001 and unknown gene and g.244937.CDS.187 and unknown genes and g.244937.CDS.1911 and g.244937.CDS.857.
Boundary reactions, cytosol, leaves the system: 5-Methylthio-D-ribose; L-homocysteine.
Boundary reactions, cytosol, both ways: 4,5-dihydroxy-2,3-pentanedione; Produced biomass.
Boundary reactions, extracellular space, both ways: 1,2-Diacyl-sn-glycerol (dioctadecanoyl, n-C18:0); meso-2,6-Diaminoheptanedioate; 2-Demethylmenaquinone 8; 2-Oxobutanoate; L-dopa; 3-methyl-2-oxopentanoate; 4-Aminobenzoate; 4-hydroxybenzoate; 5-hydroxy-L-tryptophan; L-cysteate(1-); acetate; acetaldehyde; Adenine; D-alanine; L-alanine; L-alanyl-L-aspartate; L-alanyl-L-glutamine; L-alanyl-L-glutamate; L-alanylglycine; L-alanyl-L-histidine; L-alanyl-L-leucine; L-alanyl-L-threonine; Allantoin; L-asparagine; arsenite; arsenate; L-aspartate(1-); butanesulfonate; calcium(2+); Cadmium; L-cysteinylglycine; Choline; Chloride; carbon dioxide; Co2+; cytosine; Cu2+; L-cysteine; Cytidine; 2-deoxyadenosine; Deoxycytidine; dopaminium(1+); ethanesulfonate; Fe2+; Fe3+; Folate; Formate; D-Galactose; glycolaldehyde; D-glucose; L-glutamine; L-glutamate(1-); Glycine; Glycyl-L-asparagine; Glycyl-L-aspartate; glycine betaine; Glycerol; Glycerol 3-phosphate; Gly-Cys; Glycyl-L-glutamine; Glycyl-L-glutamate; Glycylleucine; Glycyl-L-methionine; Glycylphenylalanine; Glycylproline; Glycyl-L-tyrosine; Reduced glutathione; Guanine; proton; Water; Hydrogen sulfide; hexanesulfonate; Hg2+; L-histidine; histamium; Hypoxanthine; L-isoleucine; indole-3-acetate; Inosine; Isethionic acid; potassium; (S)-lactate; L-leucine; L-lysinium(1+); Maltose; Maltohexaose; maltotriose; D-Methionine; L-methionine; L-methionyl-L-alanine; L-methionine-R-sulfoxide; L-Methionine Sulfoxide; magnesium; Mn2+; 3-(n-Morpholino)Propanesulfonic Acid; Menaquinone 8; methanesulfonate; Sodium; Nicotinate; Ammonium; nickel; Nitrite; Nitrate; O2; octadecenoate (n-C18:1); Ornithine; Lead; L-phenylalanine; Protoheme; hydrogenphosphate; propionate; Diphosphate; L-proline; Pyridoxamine; Pyridoxal; Pyridoxine; Ubiquinone-8; D-serine; L-serine; Siroheme; sulfate; Spermidine; serotonin(1+); starch, structure 1 (1,6-{7[1,4-Glc], 4[1,4-Glc]}); starch, structure 2 (1,6-{2[1,4-Glc], [1,4-Glc]}); Succinate; sulfoacetate; Taurine; Thiamin; L-threonine; Thymidine; L-tryptophan; tryptaminium; tyraminium; L-tyrosine; uracil; Uridine; L-valine; Zinc.